Pathway: Microbial metabolism in diverse environments - Alteromonas macleodii ATCC 27126 (part 2 of 2)
KEGG pathway amac01120
Organism: Alteromonas macleodii ATCC 27126 (Prokaryotes > Bacteria > other Gammaproteobacteria > Alteromonas)
Genes are placed on KEGG's reference pathway by orthology. The organism may not use every step.

## Further reactions
  Porphobilinogen <=> Hydroxymethylbilane. 4 Porphobilinogen + H2O <=> Hydroxymethylbilane + 4 Ammonia (R00084, EC 2.5.1.61). Catalysed by hydroxymethylbilane synthase: hemC (MASE_00490).
  Hydroxymethylbilane <=> Uroporphyrinogen III. Hydroxymethylbilane <=> Uroporphyrinogen III + H2O (R03165, EC 4.2.1.75). Catalysed by uroporphyrinogen-III synthase: MASE_00485.
  Uroporphyrinogen III <=> Precorrin 2. 2 S-Adenosyl-L-methionine + Uroporphyrinogen III <=> 2 S-Adenosyl-L-homocysteine + Precorrin 2 (R03194, EC 2.1.1.107). Catalysed by uroporphyrin-III C-methyltransferase / precorrin-2 dehydrogenase / sirohydrochlorin ferrochelatase: MASE_02605; uroporphyrin-III C-methyltransferase: MASE_02795; uroporphyrin-III C-methyltransferase: MASE_00480.
  Precorrin 2 <=> Sirohydrochlorin. Precorrin 2 + NAD+ <=> Sirohydrochlorin + NADH + H+ (R03947, EC 1.3.1.76). Catalysed by uroporphyrin-III C-methyltransferase / precorrin-2 dehydrogenase / sirohydrochlorin ferrochelatase: MASE_02605.
  Isocitrate <=> Glyoxylate. Isocitrate <=> Succinate + Glyoxylate (R00479, EC 4.1.3.1). Catalysed by isocitrate/methylisocitrate lyase: MASE_13040.
  Isocitrate <=> 2-Oxoglutarate. Isocitrate + NAD+ <=> 2-Oxoglutarate + CO2 + NADH + H+ (R00709, EC 1.1.1.41). Catalysed by isocitrate dehydrogenase (NAD+): MASE_04350.
  3-Phospho-D-glycerate <=> 3-Phosphonooxypyruvate. 3-Phospho-D-glycerate + NAD+ <=> 3-Phosphonooxypyruvate + NADH + H+ (R01513, EC 1.1.1.95). Catalysed by D-3-phosphoglycerate dehydrogenase / 2-oxoglutarate reductase: MASE_13965.
  Glycerone phosphate <=> Methylglyoxal. Glycerone phosphate <=> Methylglyoxal + Orthophosphate (R01016, EC 4.2.3.3). Catalysed by methylglyoxal synthase: mgsA (MASE_01825).
  D-Ribose 5-phosphate <=> 5-Phospho-alpha-D-ribose 1-diphosphate. ATP + D-Ribose 5-phosphate <=> AMP + 5-Phospho-alpha-D-ribose 1-diphosphate (R01049, EC 2.7.6.1). Catalysed by ribose-phosphate pyrophosphokinase: MASE_06860.
  Glutaconyl-1-CoA <=> Crotonoyl-CoA. Glutaconyl-1-CoA <=> Crotonoyl-CoA + CO2 (R03028, EC 1.3.8.6, 7.2.4.5). Catalysed by carboxybiotin decarboxylase: MASE_05085.
  D-Lysine <=> 6-Amino-2-oxohexanoate. D-Lysine + 2-Oxo acid <=> 6-Amino-2-oxohexanoate + D-Amino acid (R02851, EC 2.6.1.21). Catalysed by D-alanine transaminase: MASE_10610.
  L-Serine <=> O-Acetyl-L-serine. L-Serine + Acetyl-CoA <=> O-Acetyl-L-serine + CoA (R00586, EC 2.3.1.30). Catalysed by serine O-acetyltransferase: MASE_00730, MASE_07460, MASE_12910.
  Hydrogen sulfide + O-Acetyl-L-serine <=> Acetate + L-Cysteine. O-Acetyl-L-serine + Hydrogen sulfide <=> L-Cysteine + Acetate (R00897, EC 2.5.1.47). Catalysed by cysteine synthase: MASE_05395, MASE_10335.
  L-Serine <=> 5,10-Methylenetetrahydromethanopterin. L-Serine + 5,6,7,8-Tetrahydromethanopterin <=> 5,10-Methylenetetrahydromethanopterin + Glycine + H2O (R09099, EC 2.1.2.1). Catalysed by glycine hydroxymethyltransferase: glyA.
  2-Phospho-D-glycerate <=> 3-Phospho-D-glycerate (R01518, EC 5.4.2.11). Catalysed by 2,3-bisphosphoglycerate-dependent phosphoglycerate mutase: MASE_01370.
  Homogentisate <=> 4-Maleylacetoacetate. Homogentisate + Oxygen <=> 4-Maleylacetoacetate (R02519, EC 1.13.11.5). Catalysed by homogentisate 1,2-dioxygenase: MASE_07050.
  4-Maleylacetoacetate <=> 4-Fumarylacetoacetate (R03181, EC 5.2.1.2). Catalysed by maleylacetoacetate isomerase: MASE_05150.
  4-Hydroxybenzoate <=> Phenol. 4-Hydroxybenzoate <=> Phenol + CO2 (R01238, EC 4.1.1.61). Catalysed by flavin prenyltransferase: MASE_00795.
  S-(Hydroxymethyl)glutathione <=> S-Formylglutathione. S-(Hydroxymethyl)glutathione + NAD+ <=> S-Formylglutathione + NADH + H+ (R06983, EC 1.1.1.284). Catalysed by S-(hydroxymethyl)glutathione dehydrogenase / alcohol dehydrogenase: MASE_14560.
  S-Formylglutathione <=> Formate. S-Formylglutathione + H2O <=> Formate + Glutathione (R00527, EC 3.1.2.12). Catalysed by S-formylglutathione hydrolase: MASE_15895.
  4-Cresol <=> 4-Hydroxybenzaldehyde. 4-Cresol + 4 Oxidized azurin + H2O <=> 4-Hydroxybenzaldehyde + 4 Reduced azurin + 4 H+ (R02675, EC 1.17.9.1). Catalysed by 4-cresol dehydrogenase (hydroxylating) flavoprotein subunit: MASE_13080.
  D-Gluconic acid <=> 6-Phospho-D-gluconate. ATP + D-Gluconic acid <=> ADP + 6-Phospho-D-gluconate (R01737, EC 2.7.1.12). Catalysed by gluconokinase: MASE_16170.
  2-Dehydro-3-deoxy-D-gluconate <=> (4S)-4,6-Dihydroxy-2,5-dioxohexanoate. 2-Dehydro-3-deoxy-D-gluconate + NAD+ <=> (4S)-4,6-Dihydroxy-2,5-dioxohexanoate + NADH + H+ (R01542, EC 1.1.1.127). Catalysed by 2-dehydro-3-deoxy-D-gluconate 5-dehydrogenase: MASE_11270.
  L-Aspartate 4-semialdehyde <=> (2S,4S)-4-Hydroxy-2,3,4,5-tetrahydrodipicolinate. L-Aspartate 4-semialdehyde + Pyruvate <=> (2S,4S)-4-Hydroxy-2,3,4,5-tetrahydrodipicolinate + H2O (R10147, EC 4.3.3.7). Catalysed by 4-hydroxy-tetrahydrodipicolinate synthase: MASE_00820, MASE_10185.
  3-Hydroxypimeloyl-CoA <=> 3-Oxopimeloyl-CoA. 3-Hydroxypimeloyl-CoA + NAD+ <=> 3-Oxopimeloyl-CoA + NADH + H+ (R05305, EC 1.1.1.35). Catalysed by 3-hydroxyacyl-CoA dehydrogenase / enoyl-CoA hydratase / 3-hydroxybutyryl-CoA epimerase: fadJ; 3-hydroxyacyl-CoA dehydrogenase / enoyl-CoA hydratase / 3-hydroxybutyryl-CoA epimerase / enoyl-CoA isomerase: fadB; 3-hydroxyacyl-CoA dehydrogenase: MASE_07995.
  3-Oxopimeloyl-CoA <=> Glutaryl-CoA. 3-Oxopimeloyl-CoA + CoA <=> Glutaryl-CoA + Acetyl-CoA (R05586, EC 2.3.1.16). Catalysed by acetyl-CoA acyltransferase: MASE_08000, fadA, fadI.
  Xanthine <=> Urate. Xanthine + NAD+ + H2O <=> Urate + NADH + H+ (R02103, EC 1.17.1.4). Catalysed by xanthine dehydrogenase YagR molybdenum-binding subunit: MASE_13555; xanthine dehydrogenase YagS FAD-binding subunit: MASE_13550; xanthine dehydrogenase small subunit: MASE_07170; xanthine dehydrogenase large subunit: MASE_07165; xanthine dehydrogenase YagT iron-sulfur-binding subunit: MASE_13545.
  5-Hydroxyisourate <=> 5-Hydroxy-2-oxo-4-ureido-2,5-dihydro-1H-imidazole-5-carboxylate. 5-Hydroxyisourate + H2O <=> 5-Hydroxy-2-oxo-4-ureido-2,5-dihydro-1H-imidazole-5-carboxylate (R06601, EC 3.5.2.17). Catalysed by 5-hydroxyisourate hydrolase: MASE_07150.
  5-Hydroxy-2-oxo-4-ureido-2,5-dihydro-1H-imidazole-5-carboxylate <=> (S)-Allantoin. 5-Hydroxy-2-oxo-4-ureido-2,5-dihydro-1H-imidazole-5-carboxylate <=> (S)-Allantoin + CO2 (R06604, EC 4.1.1.97). Catalysed by 2-oxo-4-hydroxy-4-carboxy-5-ureidoimidazoline decarboxylase: MASE_07155.
  (S)-Allantoin <=> Allantoate. (S)-Allantoin + H2O <=> Allantoate (R02425, EC 3.5.2.5). Catalysed by allantoinase: MASE_07180.
  Ammonia <=> L-Glutamine. ATP + L-Glutamate + Ammonia <=> ADP + Orthophosphate + L-Glutamine (R00253, EC 6.3.1.2). Catalysed by glutamine synthetase: MASE_15050.
  Allantoate <=> (S)-Ureidoglycine. Allantoate + H2O <=> (S)-Ureidoglycine + Ammonia + CO2 (R02423, EC 3.5.3.9). Catalysed by allantoate deiminase: MASE_07245.
  Acrylic acid <=> Acrylamide. Acrylic acid + Ammonia <=> Acrylamide + H2O (R05551, EC 3.5.1.4). Catalysed by amidase: MASE_07265, MASE_18820.
  3'-Phosphoadenylyl sulfate <=> Adenylyl sulfate. 3'-Phosphoadenylyl sulfate + H2O <=> Adenylyl sulfate + Orthophosphate (R00508, EC 3.1.3.7). Catalysed by 3'(2'), 5'-bisphosphate nucleotidase: MASE_19010.
  Sulfite <=> Sulfate. Sulfite + Oxygen + H2O <=> Sulfate + Hydrogen peroxide (R00533, EC 1.8.3.1). Catalysed by sulfite oxidase: MASE_17995.
  Thiosulfate <=> Sulfite. Thiosulfate + Cyanide ion <=> Sulfite + Thiocyanate (R01931, EC 2.8.1.1). Catalysed by thiosulfate/3-mercaptopyruvate sulfurtransferase: MASE_09910; thiosulfate sulfurtransferase: MASE_00310; thiosulfate sulfurtransferase: MASE_14865.
  Parapyruvate <=> Pyruvate. Parapyruvate <=> 2 Pyruvate (R00008, EC 4.1.3.17). Catalysed by 4-hydroxy-4-methyl-2-oxoglutarate aldolase: MASE_17580.
  D-Glucose 1-phosphate <=> UDP-glucose. UTP + D-Glucose 1-phosphate <=> Diphosphate + UDP-glucose (R00289, EC 2.7.7.9). Catalysed by UTP--glucose-1-phosphate uridylyltransferase: MASE_04340.
  UDP-glucose <=> UDP-glucuronate. UDP-glucose + H2O + 2 NAD+ <=> UDP-glucuronate + 2 NADH + 2 H+ (R00286, EC 1.1.1.22). Catalysed by UDPglucose 6-dehydrogenase: MASE_16540.
  4-Carboxy-4-hydroxy-2-oxoadipate <=> Pyruvate + Oxaloacetate. 4-Carboxy-4-hydroxy-2-oxoadipate <=> Oxaloacetate + Pyruvate (R00350, EC 4.1.3.17). Catalysed by 4-hydroxy-4-methyl-2-oxoglutarate aldolase: MASE_17580.
  O-Phospho-L-serine <=> L-Serine. O-Phospho-L-serine + H2O <=> L-Serine + Orthophosphate (R00582, EC 3.1.3.3). Catalysed by phosphoserine phosphatase: MASE_12465.
  (R)-Lactate <=> Pyruvate. (R)-Lactate + NAD+ <=> Pyruvate + NADH + H+ (R00704, EC 1.1.1.28). Catalysed by D-lactate dehydrogenase (quinone): MASE_12275, MASE_15625; D-lactate dehydrogenase: MASE_09230.
  Ethanol <=> Acetaldehyde. Ethanol + NADP+ <=> Acetaldehyde + NADPH + H+ (R00746, EC 1.1.1.2). Catalysed by alcohol/geraniol dehydrogenase (NADP+): MASE_06850.
  Ethanol <=> Acetaldehyde. Ethanol + NAD+ <=> Acetaldehyde + NADH + H+ (R00754, EC 1.1.1.1). Catalysed by S-(hydroxymethyl)glutathione dehydrogenase / alcohol dehydrogenase: MASE_14560; alcohol dehydrogenase, propanol-preferring: MASE_02435.
  D-Fructose 1-phosphate <=> Glycerone phosphate. D-Fructose 1-phosphate <=> Glycerone phosphate + D-Glyceraldehyde (R02568, EC 4.1.2.13). Catalysed by fructose-bisphosphate aldolase, class I: MASE_03585.
  alpha-D-Glucose <=> beta-D-Glucose (R01602, EC 5.1.3.3). Catalysed by aldose 1-epimerase: MASE_00890, MASE_19190.
  beta-D-Glucose <=> beta-D-Glucose 6-phosphate. ATP + beta-D-Glucose <=> ADP + beta-D-Glucose 6-phosphate (R01600, EC 2.7.1.2). Catalysed by glucokinase: MASE_11175.
  alpha-D-Glucose <=> alpha-D-Glucose 6-phosphate. ATP + alpha-D-Glucose <=> ADP + alpha-D-Glucose 6-phosphate (R01786, EC 2.7.1.2). Catalysed by glucokinase: MASE_11175.
  D-Glucose 1-phosphate <=> alpha-D-Glucose 6-phosphate (R00959, EC 5.4.2.2). Catalysed by phosphoglucomutase: MASE_06975.
  Butanoyl-CoA <=> Crotonoyl-CoA. Butanoyl-CoA + NAD+ <=> Crotonoyl-CoA + NADH + H+ (R01171, EC 1.3.1.44). Catalysed by enoyl-[acyl-carrier protein] reductase / trans-2-enoyl-CoA reductase (NAD+): MASE_16235.
  D-Glucuronate <=> D-Fructuronate (R01482, EC 5.3.1.12). Catalysed by glucuronate isomerase: MASE_11305.
  Pyridoxamine <=> Pyridoxal. Pyridoxamine + H2O + Oxygen <=> Pyridoxal + Ammonia + Hydrogen peroxide (R01710, EC 1.4.3.5). Catalysed by pyridoxamine 5'-phosphate oxidase: MASE_07950, MASE_12480.
  Pyridoxine <=> Pyridoxal. Pyridoxine + Oxygen <=> Pyridoxal + Hydrogen peroxide (R01711, EC 1.4.3.5). Catalysed by pyridoxamine 5'-phosphate oxidase: MASE_07950, MASE_12480.
  L-Homoserine <=> O-Phospho-L-homoserine. ATP + L-Homoserine <=> ADP + O-Phospho-L-homoserine (R01771, EC 2.7.1.39). Catalysed by homoserine kinase: MASE_14540.
  O-Phospho-L-homoserine <=> L-Threonine. O-Phospho-L-homoserine + H2O <=> L-Threonine + Orthophosphate (R01466, EC 4.2.3.1). Catalysed by threonine synthase: MASE_14535.
  L-Homoserine <=> L-Aspartate 4-semialdehyde. L-Homoserine + NAD+ <=> L-Aspartate 4-semialdehyde + NADH + H+ (R01773, EC 1.1.1.3). Catalysed by bifunctional aspartokinase / homoserine dehydrogenase 1: thrA.
  L-Homoserine <=> L-Aspartate 4-semialdehyde. L-Homoserine + NADP+ <=> L-Aspartate 4-semialdehyde + NADPH + H+ (R01775, EC 1.1.1.3). Catalysed by bifunctional aspartokinase / homoserine dehydrogenase 1: thrA.
  L-Homoserine <=> O-Succinyl-L-homoserine. Succinyl-CoA + L-Homoserine <=> CoA + O-Succinyl-L-homoserine (R01777, EC 2.3.1.46). Catalysed by homoserine O-acetyltransferase/O-succinyltransferase: MASE_06590; homoserine O-succinyltransferase/O-acetyltransferase: MASE_04985.
  Pectin <=> Pectate. Pectin + n H2O <=> n Methanol + Pectate (R02362, EC 3.1.1.11). Catalysed by pectinesterase: MASE_11360.
  Pectate <=> 4-(4-Deoxy-alpha-D-gluc-4-enuronosyl)-D-galacturonate. Pectate <=> 4-(4-Deoxy-alpha-D-gluc-4-enuronosyl)-D-galacturonate + Pectate (R02361, EC 4.2.2.2). Catalysed by pectate lyase: MASE_03885, MASE_18730.
  D-Mannonate <=> D-Fructuronate. D-Mannonate + NAD+ <=> D-Fructuronate + NADH + H+ (R02454, EC 1.1.1.57). Catalysed by fructuronate reductase: MASE_11310.
  N-Succinyl-LL-2,6-diaminoheptanedioate <=> LL-2,6-Diaminoheptanedioate. N-Succinyl-LL-2,6-diaminoheptanedioate + H2O <=> Succinate + LL-2,6-Diaminoheptanedioate (R02734, EC 3.5.1.18). Catalysed by succinyl-diaminopimelate desuccinylase: MASE_07020, MASE_12690.
  LL-2,6-Diaminoheptanedioate <=> meso-2,6-Diaminoheptanedioate (R02735, EC 5.1.1.7). Catalysed by diaminopimelate epimerase: dapF (MASE_00755).
  meso-2,6-Diaminoheptanedioate <=> L-Lysine. meso-2,6-Diaminoheptanedioate <=> L-Lysine + CO2 (R00451, EC 4.1.1.20). Catalysed by diaminopimelate decarboxylase: MASE_00760.
  Geraniol <=> Geranial. Geraniol + NADP+ <=> Geranial + NADPH + H+ (R03581, EC 1.1.1.183). Catalysed by alcohol/geraniol dehydrogenase (NADP+): MASE_06850.
  3-Hydroxy-3-(4-methylpent-3-en-1-yl)glutaryl-CoA <=> 7-Methyl-3-oxo-6-octenoyl-CoA. 3-Hydroxy-3-(4-methylpent-3-en-1-yl)glutaryl-CoA <=> 7-Methyl-3-oxo-6-octenoyl-CoA + Acetate (R08090, EC 4.1.3.4). Catalysed by hydroxymethylglutaryl-CoA lyase: MASE_07615.
  7-Methyl-3-oxo-6-octenoyl-CoA <=> 5-Methylhex-4-enoyl-CoA + Acetyl-CoA. 7-Methyl-3-oxo-6-octenoyl-CoA + CoA <=> 5-Methylhex-4-enoyl-CoA + Acetyl-CoA (R08091, EC 2.3.1.16). Catalysed by acetyl-CoA acyltransferase: MASE_08000, fadA, fadI.
  (2E)-5-Methylhexa-2,4-dienoyl-CoA <=> 3-Hydroxy-5-methylhex-4-enoyl-CoA. (2E)-5-Methylhexa-2,4-dienoyl-CoA + H2O <=> 3-Hydroxy-5-methylhex-4-enoyl-CoA (R08093, EC 4.2.1.17). Catalysed by 3-hydroxyacyl-CoA dehydrogenase / enoyl-CoA hydratase / 3-hydroxybutyryl-CoA epimerase: fadJ; 3-hydroxyacyl-CoA dehydrogenase / enoyl-CoA hydratase / 3-hydroxybutyryl-CoA epimerase / enoyl-CoA isomerase: fadB.
  3-Hydroxy-5-methylhex-4-enoyl-CoA <=> 5-Methyl-3-oxo-4-hexenoyl-CoA. 3-Hydroxy-5-methylhex-4-enoyl-CoA + NAD+ <=> 5-Methyl-3-oxo-4-hexenoyl-CoA + NADH + H+ (R08094, EC 1.1.1.35). Catalysed by 3-hydroxyacyl-CoA dehydrogenase / enoyl-CoA hydratase / 3-hydroxybutyryl-CoA epimerase: fadJ; 3-hydroxyacyl-CoA dehydrogenase / enoyl-CoA hydratase / 3-hydroxybutyryl-CoA epimerase / enoyl-CoA isomerase: fadB.
  5-Methyl-3-oxo-4-hexenoyl-CoA <=> 3-Methylcrotonyl-CoA. 5-Methyl-3-oxo-4-hexenoyl-CoA + CoA <=> 3-Methylcrotonyl-CoA + Acetyl-CoA (R08095, EC 2.3.1.16). Catalysed by acetyl-CoA acyltransferase: MASE_08000, fadA, fadI.
  O-Phospho-L-serine <=> 3-Phosphonooxypyruvate. O-Phospho-L-serine + 2-Oxoglutarate <=> 3-Phosphonooxypyruvate + L-Glutamate (R04173, EC 2.6.1.52). Catalysed by phosphoserine aminotransferase: MASE_10110.
  2,3,4,5-Tetrahydrodipicolinate <=> (2S,4S)-4-Hydroxy-2,3,4,5-tetrahydrodipicolinate. 2,3,4,5-Tetrahydrodipicolinate + NAD+ + H2O <=> (2S,4S)-4-Hydroxy-2,3,4,5-tetrahydrodipicolinate + NADH + H+ (R04198, EC 1.17.1.8). Catalysed by 4-hydroxy-tetrahydrodipicolinate reductase: MASE_06670.
  2,3,4,5-Tetrahydrodipicolinate <=> (2S,4S)-4-Hydroxy-2,3,4,5-tetrahydrodipicolinate. 2,3,4,5-Tetrahydrodipicolinate + NADP+ + H2O <=> (2S,4S)-4-Hydroxy-2,3,4,5-tetrahydrodipicolinate + NADPH + H+ (R04199, EC 1.17.1.8). Catalysed by 4-hydroxy-tetrahydrodipicolinate reductase: MASE_06670.
  2,3,4,5-Tetrahydrodipicolinate <=> N-Succinyl-2-L-amino-6-oxoheptanedioate. Succinyl-CoA + 2,3,4,5-Tetrahydrodipicolinate + H2O <=> CoA + N-Succinyl-2-L-amino-6-oxoheptanedioate (R04365, EC 2.3.1.117). Catalysed by 2,3,4,5-tetrahydropyridine-2,6-dicarboxylate N-succinyltransferase: dapD (MASE_04425).
  N-Succinyl-LL-2,6-diaminoheptanedioate <=> N-Succinyl-2-L-amino-6-oxoheptanedioate. N-Succinyl-LL-2,6-diaminoheptanedioate + 2-Oxoglutarate <=> N-Succinyl-2-L-amino-6-oxoheptanedioate + L-Glutamate (R04475, EC 2.6.1.17). Catalysed by acetylornithine/N-succinyldiaminopimelate aminotransferase: argD (MASE_01650).
  Ethanol <=> Acetaldehyde. Ethanol + 2 Ferricytochrome c <=> 2 Ferrocytochrome c + Acetaldehyde + 2 H+ (R05198, EC 1.1.2.8). Catalysed by alcohol dehydrogenase (cytochrome c): MASE_05380, MASE_15465.
  1,2-Dichloroethane <=> 2-Chloroethanol. 1,2-Dichloroethane + H2O <=> 2-Chloroethanol + Hydrochloric acid (R05284, EC 3.8.1.5). Catalysed by haloalkane dehalogenase: MASE_07990.
  2-Chloroethanol <=> Chloroacetaldehyde. 2-Chloroethanol + 2 Ferricytochrome c <=> Chloroacetaldehyde + 2 Ferrocytochrome c + 2 H+ (R05285, EC 1.1.2.8). Catalysed by alcohol dehydrogenase (cytochrome c): MASE_05380, MASE_15465.
  Chloroacetaldehyde <=> Chloroacetic acid. Chloroacetaldehyde + NAD+ + H2O <=> Chloroacetic acid + NADH + H+ (R05286, EC 1.2.1.3). Catalysed by aldehyde dehydrogenase (NAD+): MASE_02125.
  Chloroacetic acid <=> Glycolate. Chloroacetic acid + H2O <=> Glycolate + Hydrochloric acid (R05287, EC 3.8.1.2). Catalysed by 2-haloacid dehalogenase: MASE_01255, MASE_07845.
  trans-1,3-Dichloropropene <=> trans-3-Chloro-2-propene-1-ol. trans-1,3-Dichloropropene + H2O <=> trans-3-Chloro-2-propene-1-ol + Hydrochloric acid (R05367, EC 3.8.1.5). Catalysed by haloalkane dehalogenase: MASE_07990.
  trans-3-Chloro-2-propene-1-ol <=> trans-3-Chloroallyl aldehyde. trans-3-Chloro-2-propene-1-ol + NAD+ <=> trans-3-Chloroallyl aldehyde + NADH + H+ (R05233, EC 1.1.1.1). Catalysed by S-(hydroxymethyl)glutathione dehydrogenase / alcohol dehydrogenase: MASE_14560; alcohol dehydrogenase, propanol-preferring: MASE_02435.
  trans-3-Chloroallyl aldehyde <=> trans-3-Chloroacrylic acid. trans-3-Chloroallyl aldehyde + H2O <=> trans-3-Chloroacrylic acid + 2 H+ (R05237, EC 1.2.1.3). Catalysed by aldehyde dehydrogenase (NAD+): MASE_02125.
  cis-1,3-Dichloropropene <=> cis-3-Chloro-2-propene-1-ol. cis-1,3-Dichloropropene + H2O <=> cis-3-Chloro-2-propene-1-ol + Hydrochloric acid (R05368, EC 3.8.1.5). Catalysed by haloalkane dehalogenase: MASE_07990.
  cis-3-Chloro-2-propene-1-ol <=> cis-3-Chloroallyl aldehyde. cis-3-Chloro-2-propene-1-ol + NAD+ <=> cis-3-Chloroallyl aldehyde + NADH + H+ (R05234, EC 1.1.1.1). Catalysed by S-(hydroxymethyl)glutathione dehydrogenase / alcohol dehydrogenase: MASE_14560; alcohol dehydrogenase, propanol-preferring: MASE_02435.
  cis-3-Chloroallyl aldehyde <=> cis-3-Chloroacrylic acid. cis-3-Chloroallyl aldehyde + H2O <=> cis-3-Chloroacrylic acid + 2 H+ (R05238, EC 1.2.1.3). Catalysed by aldehyde dehydrogenase (NAD+): MASE_02125.
  1,3,4,6-Tetrachloro-1,4-cyclohexadiene <=> 2,4,5-Trichloro-2,5-cyclohexadiene-1-ol. 1,3,4,6-Tetrachloro-1,4-cyclohexadiene + H2O <=> 2,4,5-Trichloro-2,5-cyclohexadiene-1-ol + Hydrochloric acid (R05369, EC 3.8.1.5). Catalysed by haloalkane dehalogenase: MASE_07990.
  2,4,5-Trichloro-2,5-cyclohexadiene-1-ol <=> 2,5-Dichloro-2,5-cyclohexadiene-1,4-diol. 2,4,5-Trichloro-2,5-cyclohexadiene-1-ol + H2O <=> 2,5-Dichloro-2,5-cyclohexadiene-1,4-diol + Hydrochloric acid (R05370, EC 3.8.1.5). Catalysed by haloalkane dehalogenase: MASE_07990.
  Benzoylacetyl-CoA <=> Benzoyl-CoA. Benzoylacetyl-CoA + CoA <=> Benzoyl-CoA + Acetyl-CoA (R05506, EC 2.3.1.16). Catalysed by acetyl-CoA acyltransferase: MASE_08000, fadA, fadI.
  1-Hydroxymethylnaphthalene <=> 1-Naphthaldehyde. 1-Hydroxymethylnaphthalene + NAD+ <=> 1-Naphthaldehyde + NADH + H+ (R06917, EC 1.1.1.1). Catalysed by S-(hydroxymethyl)glutathione dehydrogenase / alcohol dehydrogenase: MASE_14560; alcohol dehydrogenase, propanol-preferring: MASE_02435.
  (2-Naphthyl)methanol <=> 2-Naphthaldehyde. (2-Naphthyl)methanol + NAD+ <=> 2-Naphthaldehyde + NADH + H+ (R06927, EC 1.1.1.1). Catalysed by S-(hydroxymethyl)glutathione dehydrogenase / alcohol dehydrogenase: MASE_14560; alcohol dehydrogenase, propanol-preferring: MASE_02435.
  2-Phenylacetamide <=> Phenylacetic acid. 2-Phenylacetamide + H2O <=> Phenylacetic acid + Ammonia (R02540, EC 3.5.1.4). Catalysed by amidase: MASE_07265, MASE_18820.
  beta-1,2,3,4,5,6-Hexachlorocyclohexane <=> beta-2,3,4,5,6-Pentachlorocyclohexanol. beta-1,2,3,4,5,6-Hexachlorocyclohexane + H2O <=> beta-2,3,4,5,6-Pentachlorocyclohexanol + Hydrochloric acid (R07669, EC 3.8.1.5). Catalysed by haloalkane dehalogenase: MASE_07990.
  beta-2,3,4,5,6-Pentachlorocyclohexanol <=> beta-2,3,5,6-Tetrachloro-1,4-cyclohexanediol. beta-2,3,4,5,6-Pentachlorocyclohexanol + H2O <=> beta-2,3,5,6-Tetrachloro-1,4-cyclohexanediol + Hydrochloric acid (R07670, EC 3.8.1.5). Catalysed by haloalkane dehalogenase: MASE_07990.
  Thiobenzamide <=> Thiobenzamide S-oxide. Thiobenzamide + Oxygen + NADPH + H+ <=> Thiobenzamide S-oxide + NADP+ + H2O (R07836, EC 1.14.13.-). Catalysed by monooxygenase: MASE_12905.
  Thiobenzamide S-oxide <=> Thiobenzamide S,S-dioxide. Thiobenzamide S-oxide + NADPH + H+ + Oxygen <=> Thiobenzamide S,S-dioxide + NADP+ + H2O (R07837, EC 1.14.13.-). Catalysed by monooxygenase: MASE_12905.
  Benzamide <=> Benzoate. Benzamide + H2O <=> Benzoate + Ammonia (R05590, EC 3.5.1.4). Catalysed by amidase: MASE_07265, MASE_18820.
  Trinitrotoluene <=> 4-Hydroxylamino-2,6-dinitrotoluene. Trinitrotoluene + 2 NADPH + 2 H+ <=> 4-Hydroxylamino-2,6-dinitrotoluene + 2 NADP+ + H2O (R08014, EC 1.-.-.-). Catalysed by N-ethylmaleimide reductase: MASE_05450, MASE_14935.
  Trinitrotoluene <=> 4-Hydroxylamino-2,6-dinitrotoluene. Trinitrotoluene + 2 NADH + 2 H+ <=> 4-Hydroxylamino-2,6-dinitrotoluene + 2 NAD+ + H2O (R08017, EC 1.-.-.-). Catalysed by N-ethylmaleimide reductase: MASE_05450, MASE_14935.
  Trinitrotoluene <=> 2-Hydroxylamino-4,6-dinitrotoluene. Trinitrotoluene + 2 NADH + 2 H+ <=> 2-Hydroxylamino-4,6-dinitrotoluene + 2 NAD+ + H2O (R08042, EC 1.-.-.-). Catalysed by N-ethylmaleimide reductase: MASE_05450, MASE_14935.
  Nerol <=> cis-Citral. Nerol + NADP+ <=> cis-Citral + NADPH + H+ (R08083, EC 1.1.1.183). Catalysed by alcohol/geraniol dehydrogenase (NADP+): MASE_06850.
  2,4-Dimethylphenol <=> 4-Hydroxy-3-methylbenzaldehyde. 2,4-Dimethylphenol + 4 Oxidized azurin + H2O <=> 4-Hydroxy-3-methylbenzaldehyde + 4 Reduced azurin + 4 H+ (R11194, EC 1.17.9.1). Catalysed by 4-cresol dehydrogenase (hydroxylating) flavoprotein subunit: MASE_13080.
  Oxamate <=> Ammonia + Oxalate. Oxamate + H2O <=> Oxalate + Ammonia (R11617, EC 3.5.1.126). Catalysed by oxamate amidohydrolase: MASE_07260.
  3,24-Dioxocholest-4-en-26-oyl-CoA <=> 3-Oxochol-4-en-24-oyl-CoA. 3,24-Dioxocholest-4-en-26-oyl-CoA + CoA <=> 3-Oxochol-4-en-24-oyl-CoA + Propanoyl-CoA (R13467, EC 2.3.1.16). Catalysed by acetyl-CoA acyltransferase: MASE_08000, fadA, fadI.
  3,22-Dioxochol-4-en-24-oyl-CoA <=> 3-Oxopregnene-20-carboxyl-CoA. 3,22-Dioxochol-4-en-24-oyl-CoA + CoA <=> 3-Oxopregnene-20-carboxyl-CoA + Acetyl-CoA (R13471, EC 2.3.1.16). Catalysed by acetyl-CoA acyltransferase: MASE_08000, fadA, fadI.
  3-[(3aS,4S,5R,7aS)-5-Hydroxy-7a-methyl-1-oxooctahydro-1H-inden-4-yl]-3-oxopropanoyl-CoA <=> (3aS,4S,5R,7aS)-5-Hydroxy-7a-methyl-1-oxooctahydro-1H-indene-4-carboxyl-CoA + Acetyl-CoA. 3-[(3aS,4S,5R,7aS)-5-Hydroxy-7a-methyl-1-oxooctahydro-1H-inden-4-yl]-3-oxopropanoyl-CoA + CoA <=> (3aS,4S,5R,7aS)-5-Hydroxy-7a-methyl-1-oxooctahydro-1H-indene-4-carboxyl-CoA + Acetyl-CoA (R13479, EC 2.3.1.16). Catalysed by acetyl-CoA acyltransferase: MASE_08000, fadA, fadI.
  9-Carboxy-6-methyl-3,7-dioxononanoyl-CoA <=> 7-Carboxy-4-methyl-5-oxoheptanoyl-CoA. 9-Carboxy-6-methyl-3,7-dioxononanoyl-CoA + CoA <=> 7-Carboxy-4-methyl-5-oxoheptanoyl-CoA + Acetyl-CoA (R13483, EC 2.3.1.16). Catalysed by acetyl-CoA acyltransferase: MASE_08000, fadA, fadI.

## Other genes on the map
  MASE_11275: 5-keto-4-deoxyuronate isomerase [K01815; EC 5.3.1.17]
  MASE_04145: sugar phosphate isomerase [K26933; EC 4.2.99.25]

## Modules complete in this genome
  Pentose phosphate pathway, oxidative phase, glucose-6P => ribulose-5P (M00006)
  Pentose phosphate pathway, non-oxidative phase, fructose-6P => ribose-5P (M00007)
  Entner-Doudoroff pathway, glucose-6P => glyceraldehyde-3P + pyruvate (M00008)
  Assimilatory sulfate reduction, sulfate => H2S (M00176)
  Phosphate acetyltransferase-acetate kinase pathway, acetyl-CoA => acetate (M00579)
  CAM (Crassulacean acid metabolism), dark (M00168)
  Methylcitrate cycle (M00982)

## Related pathways
  Glycolysis / Gluconeogenesis; Citrate cycle (TCA cycle); Pentose phosphate pathway; Fructose and mannose metabolism; Ascorbate and aldarate metabolism; Purine metabolism; Glycine, serine and threonine metabolism; Lysine biosynthesis; Lysine degradation; Tyrosine metabolism; Phenylalanine metabolism; Chlorocyclohexane and chlorobenzene degradation; Benzoate degradation; Inositol phosphate metabolism; Pyruvate metabolism; Toluene degradation; Chloroalkane and chloroalkene degradation; Naphthalene degradation; Aminobenzoate degradation; Glyoxylate and dicarboxylate metabolism; Nitrotoluene degradation; Styrene degradation; Methane metabolism; Carbon fixation by Calvin cycle; Other carbon fixation pathways; Vitamin B6 metabolism; Nicotinate and nicotinamide metabolism; Limonene degradation; Pinene, camphor and geraniol degradation; Nitrogen metabolism; Sulfur metabolism; Caprolactam degradation
